One subsystem of Path2Models BMID000000141672, a genome-scale metabolic model of Buchnera aphidicola subsp. Acyrthosiphon pisum (strain APS): 9 reactions and 15 genes.
The model assigns no subsystems; reactions are grouped by the KEGG pathway of their KEGG reaction, so a group may be only a fragment of its pathway. Arrows are two-way because the pipeline did not curate directions.

- CoA + acetyl phosphate(2-) <-> acetyl-CoA(4-) + phosphate in the intracellular. acetyl-CoA:phosphate acetyltransferase (EC 2.3.1.8), encoded by BU176 or MetaCyc_BU176_MONOMER.
- H(+) + CO(2) + reduced ferredoxin + acetyl-CoA(4-) <-> CoA + oxidized ferredoxin + pyruvate in the intracellular. pyruvate:ferredoxin 2-oxidoreductase (CoA-acetylating) (EC 1.2.7.-, 1.2.7.1), encoded by BU205 or BU206 or BU207.
- 2 H(+) + CO(2) + 2 reduced ferredoxin + succinyl-CoA(5-) <-> CoA + 2 oxidized ferredoxin + 2-oxoglutarate in the intracellular. 2-oxoglutarate:ferredoxin oxidoreductase (decarboxylating) (EC 1.2.7.3), encoded by BU207 or BU302 or BU303.
- H2O + pyruvate + ATP <-> 2 H(+) + AMP + phosphoenolpyruvate + phosphate in the intracellular. ATP:pyruvate,water phosphotransferase (EC 2.7.9.2), encoded by BU319.
- acetyl phosphate(2-) + ADP <-> acetate + ATP in the intracellular. ATP:acetate phosphotransferase (EC 2.7.2.1, 2.7.2.15), encoded by BU175 or MetaCyc_BU175_MONOMER.
- H(+) + NADH(2-) + (6R)-5,10-methylenetetrahydrofolate <-> 5-methyltetrahydrofolate(2-) + NAD(+) in the intracellular. 5-methyltetrahydrofolate:NAD+ oxidoreductase (EC 1.5.1.20), encoded by BU046 or MetaCyc_BU046_MONOMER.
- (6R)-5,10-methylenetetrahydrofolate + NADP(+) <-> (6R)-5,10-methenyltetrahydrofolate + NADPH in the intracellular. 5,10-methylenetetrahydrofolate:NADP+ oxidoreductase (EC 1.5.1.5), encoded by BU486 or MetaCyc_BU486_MONOMER.
- H2O + (6R)-5,10-methenyltetrahydrofolate <-> H(+) + 10-formyltetrahydrofolate(2-) in the intracellular. 5,10-Methenyltetrahydrofolate 5-hydrolase (decyclizing) (EC 3.5.4.9, 6.3.4.3), encoded by BU486 or MetaCyc_BU486_MONOMER.
- ATP + formate + (6S)-5,6,7,8-tetrahydrofolate <-> 10-formyltetrahydrofolate(2-) + ADP + phosphate in the intracellular. Formate:tetrahydrofolate ligase (ADP-forming) (EC 3.5.4.9, 6.3.4.3), encoded by BU031.

Subsystem: Carbon fixation pathways in prokaryotes